Reactions with no subsystem in Sulfolobus islandicus (strain L.S.2.15 / Lassen #1) (part 4 of 4)
Subsystem of Path2Models BMID000000141205, a genome-scale metabolic model of Sulfolobus islandicus (strain L.S.2.15 / Lassen #1). It holds 476 reactions and 466 genes.

333. MNXR20463_i, EC 3.2.2.2
   H2O + inosine <=> aldehydo-D-ribose + hypoxanthine  (intracellular)

334. MNXR24255_i
   beta-D-ribose <=> aldehydo-D-ribose  (intracellular)

335. MNXR37246_i, EC 3.2.2.1
   H2O + purine ribonucleoside <=> aldehydo-D-ribose + purine nucleobase  (intracellular)
   Genes: MetaCyc_GHOW_57_MONOMER or MetaCyc_GHOW_1791_MONOMER

336. MNXR24172_i, EC 3.2.2.1
   H2O + guanosine <=> aldehydo-D-ribose + guanine  (intracellular)

337. MNXR63854_i, EC 2.4.2.29
   7-ammoniomethyl-7-deazaguanine + a guanine34 in tRNA <=> a 7-aminomethyl-7-deazaguanosine34 in tRNA + guanine  (intracellular)
   Genes: MetaCyc_GHOW_2038_MONOMER

338. MNXR62085_i, EC 2.4.2.29
   H(+) + queuine + a guanine34 in tRNA <=> guanine + queuosine at position 34 of a tRNA  (intracellular)
   Genes: MetaCyc_GHOW_2038_MONOMER

339. MNXR61767_i, EC 3.4.19.3, 3.4.19.6
   H2O + a 5-oxoprolyl-peptide <=> a peptide + 5-oxo-L-prolinate  (intracellular)
   Genes: MetaCyc_GHOW_1183_MONOMER

340. MNXR61809_i, EC 3.4.24.57
   H2O + a O-sialoglycoprotein <=> a peptide  (intracellular)
   Genes: MetaCyc_GHOW_1866_MONOMER

341. MNXR61747_i, EC 3.4.11.5
   L-proline + a peptide <=> a L-prolyl peptide + H2O  (intracellular)
   Genes: MetaCyc_GHOW_2275_MONOMER or MetaCyc_GHOW_2510_MONOMER

342. MNXR61856_i, EC 3.4.19.1
   2 H(+) + an N-acylated amino acid + a peptide <=> an N-acylated peptide + H2O  (intracellular)
   Genes: MetaCyc_GHOW_1138_MONOMER or MetaCyc_GHOW_2890_MONOMER

343. MNXR26753_i, EC 1.10.3.9
   2 plastoquinol-9 + dioxygen <=> 2 plastoquinone-9 + 2 H2O + 4 hnu  (intracellular)
   Genes: MetaCyc_GHOW_1984_MONOMER

344. superoxide:superoxide oxidoreductase, EC 1.15.1.1
   2 H(+) + 2 superoxide <=> hydrogen peroxide + dioxygen  (intracellular)
   Genes: MetaCyc_GHOW_1995_MONOMER

345. MNXR21314_i, EC 1.13.11.2
   H(+) + 2-hydroxy-6-oxohepta-2,4-dienoate <=> 3-methylcatechol + dioxygen  (intracellular)
   Genes: MetaCyc_GHOW_426_MONOMER or MetaCyc_GHOW_968_MONOMER

346. MNXR61914_i, EC 1.9.3.1
   2 H2O + 4 ferricytochrome c <=> 4 a reduced c-type cytochrome + dioxygen  (intracellular)
   Genes: MetaCyc_GHOW_2923_MONOMER or MetaCyc_GHOW_2333_MONOMER or MetaCyc_GHOW_2650_MONOMER or MetaCyc_GHOW_2654_MONOMER or MetaCyc_GHOW_2924_MONOMER

347. MNXR61920_i, EC 1.1.2.4
   2 H(+) + 2 a reduced c-type cytochrome + pyruvate <=> 2 ferricytochrome c + (R)-lactate  (intracellular)
   Genes: MetaCyc_GHOW_2469_MONOMER or MetaCyc_GHOW_2470_MONOMER

348. MNXR63083_i, EC 1.7.2.-
   3 H(+) + a reduced c-type cytochrome + nitric oxide <=> ferricytochrome c + hydroxylamine  (intracellular)

349. MNXR62554_i, EC 1.7.2.4
   H2O + 2 ferricytochrome c + dinitrogen <=> 2 H(+) + 2 a reduced c-type cytochrome + dinitrogen oxide  (intracellular)

350. MNXR62051_i, EC 1.7.2.1
   H2O + nitric oxide + ferricytochrome c <=> 2 H(+) + nitrite + a reduced c-type cytochrome  (intracellular)

351. MNXR62050_i, EC 1.7.2.5
   H2O + 2 ferricytochrome c + dinitrogen oxide <=> 2 H(+) + 2 a reduced c-type cytochrome + 2 nitric oxide  (intracellular)
   Genes: MetaCyc_GHOW_1153_MONOMER

352. MNXR22557_i
   pyruvate + hydroxylamine <=> H2O + pyruvate oxime  (intracellular)

353. chloride:oxygen oxidoreductase, EC 1.13.11.49
   dioxygen + Cl(-) <=> chlorite  (intracellular)
   Genes: MetaCyc_GHOW_3058_MONOMER

354. MNXR36760_i, EC 1.3.8.5
   an oxidized electron-transfer flavoprotein + 2-methylbutanoyl-CoA <=> a reduced electron-transfer flavoprotein + 2-methylbut-2-enoyl-CoA  (intracellular)

355. MNXR20180_i, EC 1.3.8.1
   crotonoyl-CoA(4-) + a reduced electron-transfer flavoprotein <=> an oxidized electron-transfer flavoprotein + butanoyl-CoA  (intracellular)
   Genes: MetaCyc_GHOW_973_MONOMER or MetaCyc_GHOW_1172_MONOMER or MetaCyc_GHOW_2705_MONOMER or MetaCyc_GHOW_2823_MONOMER

356. MNXR62994_i, EC 1.3.8.1
   an oxidized electron-transfer flavoprotein + a short-chain 2,3,4-saturated fatty acyl CoA <=> a reduced electron-transfer flavoprotein + a short-chain trans-2,3-dehydroacyl-CoA  (intracellular)
   Genes: MetaCyc_GHOW_973_MONOMER or MetaCyc_GHOW_1172_MONOMER or MetaCyc_GHOW_2705_MONOMER or MetaCyc_GHOW_2823_MONOMER

357. MNXR19200_i, EC 1.1.99.28
   beta-D-glucose + keto-D-fructose <=> D-glucono-1,5-lactone + D-glucitol  (intracellular)
   Genes: MetaCyc_GHOW_2577_MONOMER or MetaCyc_GHOW_2614_MONOMER

358. MNXR36807_i, EC 2.6.1.50
   1-ammonio-1-deoxy-scyllo-inositol + 2-oxoglutaramate <=> L-glutamine zwitterion + 2D-2,3,5/4,6-pentahydroxycyclohexanone  (intracellular)
   Genes: MetaCyc_GHOW_644_MONOMER

359. MNXR63001_i
   L-glutamate + N-acetylglutaminylglutamine amide <=> L-glutamine zwitterion + N-acetylglutaminylglutamine  (intracellular)
   Genes: MetaCyc_GHOW_1726_MONOMER

360. MNXR62033_i, EC 5.4.99.2
   (R)-methylmalonyl-CoA <=> succinyl-CoA  (intracellular)
   Genes: MetaCyc_GHOW_251_MONOMER

361. MNXR61591_i, EC 2.4.1.83
   H(+) + a dolichyl phosphate + GDP-alpha-D-mannose <=> GDP(2-) + a dolichyl β-D-mannosyl phosphate  (intracellular)
   Genes: MetaCyc_GHOW_2383_MONOMER

362. Itaconate:CoA ligase (GDP-forming), EC 6.2.1.4
   H(+) + CoA + itaconate(2-) + GTP <=> itaconyl-CoA(5-) + GDP(2-) + phosphate  (intracellular)
   Genes: MetaCyc_GHOW_310_MONOMER

363. MNXR52112_i, EC 1.3.5.4
   succinate(2-) + a menaquinone <=> a menaquinol + fumarate(2-)  (intracellular)
   Genes: MetaCyc_GHOW_192_MONOMER

364. MNXR22505_i, EC 4.3.2.1
   L-canavanine + fumarate(2-) <=> canavaninosuccinate  (intracellular)
   Genes: MetaCyc_GHOW_1663_MONOMER

365. MNXR23192_i
   H(+) + HSO(3)(-) <=> HSO(3)(-)  (intracellular)

366. 3-isopropylmalate dehydratase, EC 4.2.1.33
   (2S)-2-isopropylmalate(2-) <=> (2R,3S)-3-isopropylmalate(2-)  (intracellular)
   Genes: LS215_RS01420 [LS215_0289] or LS215_RS01415 [LS215_0288] or MetaCyc_GHOW_294_MONOMER or MetaCyc_GHOW_295_MONOMER

367. MNXR20123_i, EC 3.2.1.22
   H2O + beta-melibiose <=> beta-D-glucose + alpha-D-galactose  (intracellular)
   Genes: MetaCyc_GHOW_2502_MONOMER

368. MNXR39730_i, EC 2.4.1.25
   beta-D-glucose + alpha-maltotetraose <=> alpha-maltotriose + beta-maltose  (intracellular)

369. MNXR36903_i, EC 3.2.1.68
   H2O + a 1-6-α-D-glucan <=> a 1-6-α-D-glucan + beta-maltose  (intracellular)
   Genes: MetaCyc_GHOW_453_MONOMER

370. MNXR61672_i, EC 3.2.1.1
   starch + H2O <=> glucose + beta-maltose  (intracellular)
   Genes: MetaCyc_GHOW_1364_MONOMER

371. MNXR39720_i, EC 3.2.1.20
   H2O + alpha-maltotriose <=> beta-maltose + alpha-D-glucose  (intracellular)
   Genes: MetaCyc_GHOW_2575_MONOMER or MetaCyc_GHOW_2606_MONOMER

372. MNXR62566_i, EC 2.4.1.25
   linear maltodextrin + alpha-D-glucose <=> linear maltodextrin + beta-maltose  (intracellular)

373. MNXR61690_i, EC 3.2.1.141
   alpha,alpha-trehalose + linear maltodextrin <=> a maltooligosyl-trehalose  (intracellular)
   Genes: MetaCyc_GHOW_454_MONOMER

374. MNXR61837_i, EC 5.4.99.15
   linear maltodextrin <=> a maltooligosyl-trehalose  (intracellular)
   Genes: MetaCyc_GHOW_452_MONOMER or MetaCyc_GHOW_1980_MONOMER

375. MNXR63227_i, EC 3.2.1.68
   H2O + glycogen <=> linear maltodextrin  (intracellular)
   Genes: MetaCyc_GHOW_453_MONOMER

376. 1,4-alpha-D-Glucan:orthophosphate alpha-D-glucosyltransferase, EC 2.4.1.1
   linear maltodextrin + phosphate <=> linear maltodextrin + alpha-D-glucose 1-phosphate(2-)  (intracellular)
   Genes: MetaCyc_GHOW_443_MONOMER

377. MNXR62565_i, EC 3.2.1.-
   starch + H2O <=> D-glucopyranose + linear maltodextrin + beta-maltose  (intracellular)

378. MNXR61962_i, EC 5.3.1.5
   D-glucopyranose <=> keto-D-fructose  (intracellular)
   Genes: MetaCyc_GHOW_2576_MONOMER or MetaCyc_GHOW_2592_MONOMER or MetaCyc_GHOW_2800_MONOMER

379. MNXR37417_i, EC 2.7.1.4
   H(+) + ADP + beta-D-fructofuranose 6-phosphate(2-) <=> keto-D-fructose + ATP  (intracellular)
   Genes: MetaCyc_GHOW_274_MONOMER or MetaCyc_GHOW_2421_MONOMER

380. MNXR61973_i, EC 2.4.1.1
   limit dextrin + alpha-D-glucose 1-phosphate(2-) <=> glycogen + phosphate  (intracellular)
   Genes: MetaCyc_GHOW_443_MONOMER

381. MNXR37145_i, EC 2.4.1.1
   alpha-maltotetraose + alpha-D-glucose 1-phosphate(2-) <=> glycogen + phosphate  (intracellular)
   Genes: MetaCyc_GHOW_443_MONOMER

382. MNXR37629_i, EC 2.4.1.1
   a long-linear glucan + phosphate <=> a long-linear glucan + alpha-D-glucose 1-phosphate(2-)  (intracellular)
   Genes: MetaCyc_GHOW_443_MONOMER

383. MNXR22480_i, EC 3.2.1.1
   H2O + a long-linear glucan <=> a short glucan  (intracellular)
   Genes: MetaCyc_GHOW_1364_MONOMER

384. MNXR37560_i, EC 2.4.1.1
   a linear malto-oligosaccharide + phosphate <=> a linear malto-oligosaccharide + alpha-D-glucose 1-phosphate(2-)  (intracellular)
   Genes: MetaCyc_GHOW_443_MONOMER

385. MNXR37545_i, EC 3.2.1.68
   an exposed unphosphorylated, (α-1,6)-branched malto-oligosaccharide tail on amylopectin + H2O <=> a linear malto-oligosaccharide + amylopectin  (intracellular)
   Genes: MetaCyc_GHOW_453_MONOMER

386. MNXR37313_i
   beta-D-glucose 1-phosphate(2-) <=> alpha-D-glucose 1-phosphate(2-)  (intracellular)

387. MNXR37839_i, EC 2.4.1.1
   alpha-D-glucose 1-phosphate(2-) <=> a debranched limit dextrin + phosphate  (intracellular)
   Genes: MetaCyc_GHOW_443_MONOMER

388. MNXR63884_i, EC 3.2.1.33
   H2O + limit dextrin <=> alpha-maltotetraose + a debranched limit dextrin  (intracellular)
   Genes: MetaCyc_GHOW_1361_MONOMER

389. MNXR19762_i, EC 3.2.1.33
   beta-D-glucose + a debranched limit dextrin <=> a limit dextrin with short branches + H2O  (intracellular)
   Genes: MetaCyc_GHOW_1361_MONOMER

390. MNXR39737_i, EC 2.4.1.1
   alpha-maltotriose + alpha-D-glucose 1-phosphate(2-) <=> alpha-maltotetraose + phosphate  (intracellular)
   Genes: MetaCyc_GHOW_443_MONOMER

391. MNXR63885_i, EC 2.4.1.1
   phosphate + alpha-D-glucose <=> alpha-D-glucose 1-phosphate(2-) + alpha-D-glucose  (intracellular)
   Genes: MetaCyc_GHOW_443_MONOMER

392. MNXR61972_i, EC 2.4.1.21
   ADP + alpha-D-glucose <=> ADP-D-glucose + alpha-D-glucose  (intracellular)
   Genes: MetaCyc_GHOW_1365_MONOMER

393. MNXR61869_i, EC 3.2.1.1
   H2O + alpha-D-glucose <=> alpha-maltopentaose + alpha-D-glucose  (intracellular)
   Genes: MetaCyc_GHOW_1364_MONOMER

394. MNXR61734_i, EC 3.2.1.1, 3.2.1.98
   H2O + alpha-D-glucose <=> alpha-maltohexaose + alpha-D-glucose  (intracellular)
   Genes: MetaCyc_GHOW_1364_MONOMER

395. MNXR14493_i, EC 3.2.1.107, 3.2.1.20, 3.2.1.22, 3.2.1.48, 3.2.1.84
   H2O + alpha-maltose <=> 2 alpha-D-glucose  (intracellular)
   Genes: MetaCyc_GHOW_2575_MONOMER or MetaCyc_GHOW_2606_MONOMER

396. MNXR62020_i, EC 3.2.1.20
   H2O + alpha-D-glucose <=> alpha-D-glucose + alpha-D-glucose  (intracellular)
   Genes: MetaCyc_GHOW_2575_MONOMER or MetaCyc_GHOW_2606_MONOMER

397. MNXR61892_i, EC 3.2.1.108, 3.2.1.23
   H2O + alpha-lactose <=> beta-D-glucose + beta-D-galactose  (intracellular)
   Genes: MetaCyc_GHOW_2608_MONOMER

398. 3-Ketolactose galactohydrolase, EC 3.2.1.23
   H2O + 3'-ketolactose <=> beta-D-glucose + 3-keto-beta-D-galactose  (intracellular)
   Genes: MetaCyc_GHOW_2608_MONOMER

399. MNXR63103_i, EC 3.2.1.21
   H2O + linustatin <=> beta-D-glucose + linamarin  (intracellular)
   Genes: MetaCyc_GHOW_2590_MONOMER

400. MNXR63102_i, EC 3.2.1.21
   H2O + (R)-4-hydroxymandelonitrile beta-D-glucoside <=> beta-D-glucose + hydrogen cyanide + 4-hydroxybenzaldehyde  (intracellular)
   Genes: MetaCyc_GHOW_2590_MONOMER

401. cellobiose glucohydrolase, EC 3.2.1.108, 3.2.1.21, 3.2.1.74
   2 beta-D-glucose <=> beta-cellobiose + H2O  (intracellular)
   Genes: MetaCyc_GHOW_2590_MONOMER

402. MNXR49061_i, EC 3.2.1.21
   beta-D-glucose + a non glucosylated glucose acceptor <=> beta-D-glucoside + H2O  (intracellular)
   Genes: MetaCyc_GHOW_2590_MONOMER

403. MNXR23025_i, EC 3.2.1.21
   H2O + cis-beta-D-glucosyl-2-hydroxycinnamate <=> beta-D-glucose + cis-2-coumarate  (intracellular)
   Genes: MetaCyc_GHOW_2590_MONOMER

404. MNXR63104_i, EC 3.2.1.21
   H2O + neolinustatin <=> beta-D-glucose + lotaustralin  (intracellular)
   Genes: MetaCyc_GHOW_2590_MONOMER

405. 3-mercaptopyruvate:cyanide sulfurtransferase, EC 2.8.1.2
   H(+) + pyruvate + isothiocyanic acid <=> H(+) + 3-mercaptopyruvate + hydrogen cyanide  (intracellular)
   Genes: MetaCyc_GHOW_1339_MONOMER or MetaCyc_GHOW_2693_MONOMER

406. MNXR22116_i, EC 3.2.1.23
   H2O + XXLG xyloglucan oligosaccharide <=> beta-D-galactose + XXXG xyloglucan oligosaccharide  (intracellular)
   Genes: MetaCyc_GHOW_2608_MONOMER

407. MNXR61701_i, EC 3.2.1.23
   H2O + a beta-D-galactoside <=> beta-D-galactose + a non galactosylated galactose acceptor  (intracellular)
   Genes: MetaCyc_GHOW_2608_MONOMER

408. MNXR22118_i, EC 3.2.1.23
   2 H2O + XLLG xyloglucan oligosaccharide <=> 2 beta-D-galactose + XXXG xyloglucan oligosaccharide  (intracellular)
   Genes: MetaCyc_GHOW_2608_MONOMER

409. MNXR22117_i, EC 3.2.1.23
   H2O + XLXG xyloglucan oligosaccharide <=> beta-D-galactose + XXXG xyloglucan oligosaccharide  (intracellular)
   Genes: MetaCyc_GHOW_2608_MONOMER

410. MNXR8754_i, EC 5.1.3.3, 5.1.3.-
   beta-D-galactose <=> alpha-D-galactose  (intracellular)
   Genes: MetaCyc_GHOW_2839_MONOMER

411. MNXR21524_i, EC 3.2.1.22
   stachyose + H2O <=> alpha-D-galactose + raffinose  (intracellular)
   Genes: MetaCyc_GHOW_2502_MONOMER

412. MNXR62547_i, EC 3.2.1.22
   A + alpha-D-galactose <=> H2O + alpha-D-galactoside  (intracellular)
   Genes: MetaCyc_GHOW_2502_MONOMER

413. S-(2-Hydroxyacyl)glutathione hydrolase, EC 3.1.2.6
   H2O + S-(2-hydroxyacyl)glutathione <=> glutathione + 2-hydroxy carboxylate  (intracellular)
   Genes: MetaCyc_GHOW_1024_MONOMER or MetaCyc_GHOW_2498_MONOMER

414. MNXR23659_i, EC 2.3.2.2
   hypoglycin A + glutathione <=> hypoglycin B + L-cysteinylglycine  (intracellular)
   Genes: MetaCyc_GHOW_2400_MONOMER

415. MNXR32942_i, EC 5.3.1.5
   aldehydo-D-xylose <=> D-xylulose  (intracellular)
   Genes: MetaCyc_GHOW_2576_MONOMER or MetaCyc_GHOW_2592_MONOMER or MetaCyc_GHOW_2800_MONOMER

416. MNXR49336_i, EC 5.2.1.8
   peptidylproline (ω = 180) <=> peptidylproline (ω = 0)  (intracellular)
   Genes: MetaCyc_GHOW_1529_MONOMER

417. MNXR9339_i, EC 3.1.3.73
   H2O + adenosylcobalamin 5'-phosphate <=> adenosylcobalamin + phosphate  (intracellular)

418. RXN-13908
   10-formyltetrahydrofolate-4a-carbinolamine: C20H21N7O8 <=> q-10-formyldihydrofolate: C20H19N7O7 + H2O  (intracellular)
   Genes: MetaCyc_GHOW_5_MONOMER

419. MNXR24206_i, EC 2.7.7.-
   an insertion sequence element IS30 <=> an insertion sequence IS30 with integrated transposon  (intracellular)
   Genes: MetaCyc_GHOW_132_MONOMER or MetaCyc_GHOW_465_MONOMER or MetaCyc_GHOW_602_MONOMER or MetaCyc_GHOW_610_MONOMER or MetaCyc_GHOW_620_MONOMER or MetaCyc_GHOW_716_MONOMER or MetaCyc_GHOW_757_MONOMER or MetaCyc_GHOW_1368_MONOMER or MetaCyc_GHOW_2457_MONOMER or MetaCyc_GHOW_2549_MONOMER or MetaCyc_GHOW_2751_MONOMER

420. MNXR37718_i, EC 4.2.1.96
   4a-hydroxytetrahydrobiopterin <=> H2O + 7,8-dihydrobiopterin  (intracellular)
   Genes: MetaCyc_GHOW_5_MONOMER

421. MNXR24365_i
   H2O + dATP + an oxidized flavodoxin <=> ATP + a reduced flavodoxin  (intracellular)

422. MNXR24363_i
   H2O + dCTP(3-) + an oxidized flavodoxin <=> a reduced flavodoxin + CTP(3-)  (intracellular)

423. MNXR24364_i
   H2O + an oxidized flavodoxin + dUTP(3-) <=> UTP (3-) + a reduced flavodoxin  (intracellular)

424. MNXR61707_i, EC 3.2.1.40
   A + alpha-L-rhamnopyranose <=> an α L-rhamnoside + H2O  (intracellular)
   Genes: MetaCyc_GHOW_2602_MONOMER

425. MNXR19648_i, EC 3.1.21.2
   an AP(apurinic or apyrimidinic) site created by glycosylic bond cleavage <=> AP site removed from DNA  (intracellular)
   Genes: MetaCyc_GHOW_3044_MONOMER

426. MNXR11325_i, EC 2.7.8.26
   H(+) + GMP(3-) + adenosylcobalamin 5'-phosphate <=> adenosylcobinamide-GDP + alpha-ribazole 5'-phosphate(2-)  (intracellular)
   Genes: MetaCyc_GHOW_2389_MONOMER

427. MNXR61653_i, EC 3.1.26.11
   H2O + a tRNA precursor <=> mature tRNA + a single-stranded oligoribonucleotide  (intracellular)
   Genes: MetaCyc_GHOW_1313_MONOMER or MetaCyc_GHOW_2369_MONOMER

428. MNXR63873_i, EC 2.7.7.-
   single-stranded DNA <=> a short RNA Segment  (intracellular)
   Genes: MetaCyc_GHOW_1308_MONOMER or MetaCyc_GHOW_1739_MONOMER or MetaCyc_GHOW_2296_MONOMER

429. MNXR37688_i, EC 6.2.1.26
   ADP + phosphate + 4-(2'-carboxyphenyl)-4-oxobutyryl-CoA <=> CoA + 2-succinatobenzoate + ATP  (intracellular)
   Genes: MetaCyc_GHOW_336_MONOMER or MetaCyc_GHOW_804_MONOMER or MetaCyc_GHOW_819_MONOMER or MetaCyc_GHOW_830_MONOMER or MetaCyc_GHOW_1171_MONOMER or MetaCyc_GHOW_1943_MONOMER or MetaCyc_GHOW_2563_MONOMER or MetaCyc_GHOW_2706_MONOMER or MetaCyc_GHOW_2764_MONOMER

430. MNXR61521_i, EC 2.4.1.117
   UDP + a dolichyl β-D-glucosyl phosphate <=> a dolichyl phosphate + UDP-D-glucose(2-)  (intracellular)
   Genes: MetaCyc_GHOW_699_MONOMER

431. MNXR19592_i, EC 2.7.8.15
   an N-acetylglucosaminyl-diphosphodolichol + UMP(2-) <=> a dolichyl phosphate + UDP-N-acetyl-alpha-D-glucosamine(2-)  (intracellular)
   Genes: MetaCyc_GHOW_2314_MONOMER

432. MNXR33677_i, EC 4.2.1.79
   (Z)-but-2-ene-1,2,3-tricarboxylate + H2O <=> (2S,3S)-2-methylcitrate(3-)  (intracellular)
   Genes: MetaCyc_GHOW_2998_MONOMER

433. MNXR48354_i, EC 5.4.99.12
   a tRNA pseudouridine38-40 <=> a tRNA uridine38-40  (intracellular)
   Genes: MetaCyc_GHOW_2210_MONOMER

434. MNXR24138_i, EC 4.2.99.18
   a DNA containing a apyrimidinic site <=> a damaged DNA pyrimidine  (intracellular)
   Genes: MetaCyc_GHOW_102_MONOMER or MetaCyc_GHOW_312_MONOMER or MetaCyc_GHOW_1449_MONOMER or MetaCyc_GHOW_1972_MONOMER or MetaCyc_GHOW_2263_MONOMER

435. MNXR20028_i, EC 4.2.99.18
   a 3'-terminal unsaturated sugar + a 5'-phosphopolynucleotide <=> a DNA containing abasic site  (intracellular)
   Genes: MetaCyc_GHOW_102_MONOMER or MetaCyc_GHOW_312_MONOMER or MetaCyc_GHOW_1449_MONOMER or MetaCyc_GHOW_1972_MONOMER or MetaCyc_GHOW_2263_MONOMER

436. MNXR62606_i, EC 3.1.1.29
   H2O + Asn-tRNA(Asn) <=> 2 H(+) + L-asparagine zwitterion + tRNA(Asn)  (intracellular)
   Genes: MetaCyc_GHOW_2209_MONOMER

437. MNXR61873_i, EC 3.1.1.29
   H2O + N-substituted aminoacyl-tRNA <=> an N-substituted amino acid + polynucleotide  (intracellular)
   Genes: MetaCyc_GHOW_2209_MONOMER

438. MNXR21891_i, EC 3.1.4.-
   H2O + ADP ribose 1'',2''-cyclic phosphate <=> H(+) + ADP-D-ribose 1''-phosphate(4-)  (intracellular)

439. MNXR9408_i, EC 3.1.3.84
   H2O + ADP-D-ribose 1''-phosphate(4-) <=> ADP-D-ribose + phosphate  (intracellular)

440. MNXR62029_i, EC 4.2.1.17
   H2O + methylacrylyl-CoA <=> 3-hydroxy-2-methylpropanoyl-CoA(4-)  (intracellular)
   Genes: MetaCyc_GHOW_440_MONOMER or MetaCyc_GHOW_775_MONOMER or MetaCyc_GHOW_929_MONOMER or MetaCyc_GHOW_1650_MONOMER or MetaCyc_GHOW_2326_MONOMER or MetaCyc_GHOW_2957_MONOMER or MetaCyc_GHOW_2958_MONOMER

441. MNXR61929_i, EC 4.1.99.3
   cyclobutadipyrimidine <=> DNA-Adjacent-Pyrimidines  (intracellular)
   Genes: MetaCyc_GHOW_296_MONOMER

442. MNXR63951_i, EC 4.2.1.17
   H2O + 2,3-dehydroadipyl-CoA <=> 3-hydroxyadipyl-CoA  (intracellular)
   Genes: MetaCyc_GHOW_440_MONOMER or MetaCyc_GHOW_775_MONOMER or MetaCyc_GHOW_929_MONOMER or MetaCyc_GHOW_1650_MONOMER or MetaCyc_GHOW_2326_MONOMER or MetaCyc_GHOW_2957_MONOMER or MetaCyc_GHOW_2958_MONOMER

443. MNXR21330_i, EC 4.2.1.17
   H2O + 4-coumaroyl-CoA <=> 3-(4-hydroxyphenyl)-3-hydroxy-propionyl-CoA  (intracellular)
   Genes: MetaCyc_GHOW_440_MONOMER or MetaCyc_GHOW_775_MONOMER or MetaCyc_GHOW_929_MONOMER or MetaCyc_GHOW_1650_MONOMER or MetaCyc_GHOW_2326_MONOMER or MetaCyc_GHOW_2957_MONOMER or MetaCyc_GHOW_2958_MONOMER

444. MNXR20333_i, EC 4.2.1.17, 4.2.1.74
   H2O + a trans-2-enoyl-CoA <=> a (3S)-3-hydroxyacyl-CoA  (intracellular)
   Genes: MetaCyc_GHOW_440_MONOMER or MetaCyc_GHOW_775_MONOMER or MetaCyc_GHOW_929_MONOMER or MetaCyc_GHOW_1650_MONOMER or MetaCyc_GHOW_2326_MONOMER or MetaCyc_GHOW_2957_MONOMER or MetaCyc_GHOW_2958_MONOMER

445. MNXR2316_i, EC 6.3.3.2
   (6R)-5,10-methenyltetrahydrofolate + ADP + phosphate <=> (6S)-5-formyltetrahydrofolate(2-) + ATP  (intracellular)
   Genes: MetaCyc_GHOW_1839_MONOMER

446. MNXR22956_i, EC 4.2.1.17
   a cis-2-enoyl-CoA + H2O <=> a (3R)-3-hydroxyacyl-CoA  (intracellular)
   Genes: MetaCyc_GHOW_440_MONOMER or MetaCyc_GHOW_775_MONOMER or MetaCyc_GHOW_929_MONOMER or MetaCyc_GHOW_1650_MONOMER or MetaCyc_GHOW_2326_MONOMER or MetaCyc_GHOW_2957_MONOMER or MetaCyc_GHOW_2958_MONOMER

447. MNXR19655_i, EC 3.1.22.4
   DNA combined with exogenous DNA to form a recombinational junction <=> resolution of recombinational junction formation of two intact strands  (intracellular)
   Genes: MetaCyc_GHOW_1191_MONOMER or MetaCyc_GHOW_1724_MONOMER

448. MNXR22478_i, EC 3.2.1.1
   starch + H2O <=> a large-branched glucan  (intracellular)
   Genes: MetaCyc_GHOW_1364_MONOMER

449. MNXR20792_i
   (S)-4,5-dihydroxypentane-2,3-dione <=> (2S,4S)-2-methyl-2,4-dihydroxydihydrofuran-3-one  (intracellular)

450. MNXR20794_i
   H2O + (2S,4S)-2-methyl-2,4-dihydroxydihydrofuran-3-one <=> (2S,4S)-2-methyl-2,3,3,4-tetrahydroxytetrahydrofuran  (intracellular)

451. MNXR63184_i
   2-acylglycerol <=> a monoacylglycerol  (intracellular)

452. MNXR62124_i
   (S)-4,5-dihydroxypentane-2,3-dione <=> (2R,4S)-2-methyl-2,4-dihydroxydihydrofuran-3-one  (intracellular)

453. MNXR62125_i
   H2O + (2R,4S)-2-methyl-2,4-dihydroxydihydrofuran-3-one <=> (2R,4S)-2-methyltetrahydrofuran-2,3,3,4-tetrol  (intracellular)

454. MNXR9190_i, EC 5.4.99.25
   a tRNA pseudouridine55 <=> a tRNA uridine55  (intracellular)
   Genes: MetaCyc_GHOW_1381_MONOMER

455. MNXR20312_i
   a protein with oxidized disulfide bonds <=> a protein with reduced sulfide groups  (intracellular)
   Genes: MetaCyc_GHOW_1282_MONOMER

456. MNXR61702_i, EC 3.2.1.24
   A + alpha-D-mannose <=> H2O + alpha-D-mannoside  (intracellular)
   Genes: MetaCyc_GHOW_2621_MONOMER

457. MNXR10991_i, EC 3.5.2.2
   H(+) + N-carbamoylglycine <=> hydantoin + H2O  (intracellular)
   Genes: MetaCyc_GHOW_1129_MONOMER

458. MNXR62032_i, EC 5.1.99.1
   (S)-methylmalonyl-CoA <=> (R)-methylmalonyl-CoA  (intracellular)
   Genes: MetaCyc_GHOW_252_MONOMER

459. MNXR20038_i, EC 5.3.4.1
   a protein with correct disulfide bonds <=> a protein with incorrect disulfide bonds  (intracellular)
   Genes: MetaCyc_GHOW_50_MONOMER or MetaCyc_GHOW_1944_MONOMER

460. MNXR62102_i, EC 2.5.1.17
   ATP + cob(I)yrinate a,c-diamide <=> adenosylcob(III)yrinate a,c-diamide + triphosphate(4-)  (intracellular)
   Genes: MetaCyc_GHOW_1711_MONOMER or MetaCyc_GHOW_1936_MONOMER

461. MNXR49662_i, EC 3.2.1.4
   cellodextrin <=> cellulose + H2O  (intracellular)
   Genes: MetaCyc_GHOW_369_MONOMER or MetaCyc_GHOW_695_MONOMER

462. MNXR61477_i, EC 3.8.1.10, 3.8.1.2
   H2O + an (S)-2-haloacid <=> (R)-2-hydroxyacid + halide  (intracellular)
   Genes: MetaCyc_GHOW_1204_MONOMER

463. MNXR61838_i, EC 5.99.1.3
   ATP + double-stranded DNA <=> a negatively supercoiled DNA + ADP + phosphate  (intracellular)
   Genes: MetaCyc_GHOW_1384_MONOMER or MetaCyc_GHOW_1385_MONOMER or MetaCyc_GHOW_1391_MONOMER or MetaCyc_GHOW_1878_MONOMER

464. MNXR20040_i, EC 5.99.1.2
   a negatively supercoiled DNA <=> a relaxed DNA  (intracellular)
   Genes: MetaCyc_GHOW_1445_MONOMER

465. MNXR19561_i, EC 2.7.10.1, 2.7.10.2
   H(+) + ADP + a protein-L-tyrosine phosphate <=> ATP + a [protein]-L-tyrosine  (intracellular)
   Genes: MetaCyc_GHOW_1836_MONOMER

466. MNXR1986_i, EC 3.1.2.2, 3.1.2.20
   H2O + myristoyl-CoA(4-) <=> H(+) + CoA + myristate  (intracellular)
   Genes: MetaCyc_GHOW_99_MONOMER

467. MNXR1985_i, EC 2.3.1.16, 3.1.2.2, 3.1.2.20
   H2O + lauroyl-CoA(4-) <=> H(+) + CoA + laurate  (intracellular)

468. MNXR23433_i, EC 3.1.8.1
   H2O + parathion-methyl <=> 2 H(+) + dimethylthiophosphate + 4-nitrophenolate  (intracellular)
   Genes: MetaCyc_GHOW_346_MONOMER

469. AMINOPARATHION-PHOSPHATASE-RXN
   amino-parathion: C10H16NO3PS + H2O <=> H(+) + diethylthiophosphate + 4-aminophenol  (intracellular)
   Genes: MetaCyc_GHOW_346_MONOMER

470. BIOMASS_REACTION
   glycine + L-tyrosine zwitterion + L-aspartate(1-) + L-lysinium(1+) + L-threonine zwitterion + L-isoleucine zwitterion + L-leucine zwitterion + L-valine zwitterion + L-argininium(1+) + L-asparagine zwitterion + glutamate(1-) + L-glutamine zwitterion + L-proline + L-histidine zwitterion + L-alanine zwitterion + L-serine + L-cysteine zwitterion + L-methionine zwitterion + L-phenylalanine + L-tryptophan zwitterion + AMP + GMP(3-) + CMP + UMP(2-) + dAMP + dGMP(2-) + dCMP(2-) + dTMP + glycogen + ATP => ADP + phosphate + biomass  (biomass)

471. MNXR63987_i, EC 1.17.4.-
   H2O + dADP + an oxidized NrdH glutaredoxin-like protein <=> ADP + a reduced NrdH glutaredoxin-like protein  (intracellular)

472. MNXR62119_i, EC 1.17.4.-
   CDP + an oxidized NrdH glutaredoxin-like protein <=> H2O + dCDP + a reduced NrdH glutaredoxin-like protein  (intracellular)

473. MNXR63986_i, EC 1.17.4.-
   UDP + a reduced NrdH glutaredoxin-like protein <=> H2O + dUDP + an oxidized NrdH glutaredoxin-like protein  (intracellular)

474. ATP:protein phosphotransferase, EC 2.7.1.13, 2.7.11.1, 2.7.11.10, 2.7.11.11, 2.7.11.12, 2.7.11.13, 2.7.11.17, 2.7.11.21, 2.7.11.22, 2.7.11.24, 2.7.11.25, 2.7.11.30, 2.7.11.8, 2.7.11.9, 2.7.12.1, 2.7.12.2
   ATP + protein polypeptide chain <=> a phosphoprotein + ADP  (intracellular)
   Genes: MetaCyc_GHOW_103_MONOMER or MetaCyc_GHOW_1867_MONOMER or MetaCyc_GHOW_207_MONOMER or MetaCyc_GHOW_277_MONOMER or MetaCyc_GHOW_1416_MONOMER or MetaCyc_GHOW_2436_MONOMER or MetaCyc_GHOW_2409_MONOMER

475. Phosphoprotein phosphohydrolase, EC 3.1.3.16
   H2O + a phosphoprotein <=> protein polypeptide chain + phosphate  (intracellular)
   Genes: MetaCyc_GHOW_278_MONOMER

476. MNXR20341_i, EC 3.6.1.11
   H2O + long chain polyphosphate <=> long chain polyphosphate + phosphate  (intracellular)
   Genes: MetaCyc_GHOW_401_MONOMER